# Sulfur cycle - Propionibacterium acidifaciens
KEGG pathway pacd01320
Organism: Propionibacterium acidifaciens (Prokaryotes > Bacteria > Actinomycetota > Propionibacterium)
Projected from a reference pathway through KEGG orthologs, so not all of it need apply to this organism.
Class: Pathway map

Sulfur is one of the six most common chemical elements CHNOPS that constitute living organisms. This map shows a biogeochemical cycle of sulfur compounds and how different microorganisms are responsible for chemical transformations under different environments including atmospheric, hydrospheric and lithospheric environments. Details of chemical reactions and responsible enzymes are shown in map00920 for Sulfur metabolism. Here chemical transformations are represented by KEGG modules, including sulfur reduction from elemental sulfur to hydrogen sulfide by sulfur-reducing bacteria and archaea, sulfide oxidation from hydrogen sulfide to elemental sulfur by sulfur-oxidizing phototrophs, sulfur oxidataion from thiosulfate to sulfate by sulfur-oxidizing chemotrophs, dissimilatory sulfate reduction by sulfate-reducing bacteria and archaea, and assimilatory sulfate reduction by both prokaryotes and eukaryotes excluding animals.

Assimilatory sulfate reduction, sulfate => H2S (module M00176, partly present):
Step 1: Sulfate => Adenylyl sulfate. ATP + Sulfate <=> Diphosphate + Adenylyl sulfate (R00529, EC 2.7.7.4). Catalysed by sulfate adenylyltransferase subunit 1: EGX94_11530; sulfate adenylyltransferase subunit 2: cysD (EGX94_11535).
Step 2: Adenylyl sulfate => 3'-Phosphoadenylyl sulfate. Reaction R00509. No gene is listed for this step.
Step 3: 3'-Phosphoadenylyl sulfate => Sulfite. Thioredoxin + 3'-Phosphoadenylyl sulfate <=> Thioredoxin disulfide + Sulfite + Adenosine 3',5'-bisphosphate (R02021, EC 1.8.4.8). Catalysed by phosphoadenosine phosphosulfate reductase: EGX94_11540.
Step 4: Sulfite => Hydrogen sulfide. Hydrogen sulfide + 6 Oxidized ferredoxin + 3 H2O <=> Sulfite + 6 Reduced ferredoxin + 6 H+ (R00859, EC 1.8.7.1). Catalysed by sulfite reductase (ferredoxin): EGX94_06525.

Further reactions:
- Hydrogen sulfide => L-Cysteine. O-Acetyl-L-serine + Hydrogen sulfide <=> L-Cysteine + Acetate (R00897, EC 2.5.1.47). Catalysed by cysteine synthase: cysK (EGX94_02420), cysK (EGX94_03410).

Modules complete in this genome:
- Cysteine biosynthesis, serine => cysteine (M00021)
